AGORA2 Enterococcus faecium VRE 84: Nucleotide salvage pathway
Organism: Enterococcus faecium VRE 84
4 reactions and 4 genes.

1. Adenine Phosphoribosyltransferase (ADPT), EC 2.4.2.7, 2.4.2.8
   Adenine + 5-Phospho-alpha-D-ribose 1-diphosphate -> AMP + Diphosphate  (cytosol)
   Genes: SMG_RS10635

2. Guanine Phosphoribosyltransferase (GUAPRT), EC 2.4.2.22, 2.4.2.7, 2.4.2.8
   Guanine + 5-Phospho-alpha-D-ribose 1-diphosphate -> GMP + Diphosphate  (cytosol)
   Genes: SMG_RS18175

3. Hypoxanthine Phosphoribosyltransferase (Hypoxanthine) (HXPRT), EC 2.4.2.8
   Hypoxanthine + 5-Phospho-alpha-D-ribose 1-diphosphate -> IMP + Diphosphate  (cytosol)
   Genes: SMG_RS18175

4. uracil phosphoribosyltransferase (UPPRT), EC 2.4.2.9
   5-Phospho-alpha-D-ribose 1-diphosphate + uracil -> Diphosphate + UMP  (cytosol)
   Genes: (SMG_RS10435 or SMG_RS09475) and SMG_RS10435